Lactobacillus rhamnosus strain AMC143 (Tjmoutinho/Lactobacillus): Atrazine degradation
Organism: Lacticaseibacillus rhamnosus
4 reactions and 2 genes.
The model file names no subsystems; reactions are grouped by the subsystem or pathway that their identifiers have in BiGG, VMH, KEGG or MetaCyc, so a group may be only a fragment of its pathway.

1. rxn04779 (rxn04779_c), EC 3.5.4.-
   H2O + H+ + Cyromazine <-> NH3 + N-Cyclopropylammeline  (cytosol)
   Genes: 47715_._245_._peg_._2033

2. rxn04780 (rxn04780_c), EC 3.5.4.-
   H2O + H+ + N-Cyclopropylammeline <-> NH3 + N-Cyclopropylammelide  (cytosol)
   Genes: 47715_._245_._peg_._2033

3. rxn04781 (rxn04781_c), EC 3.5.4.-
   H2O + H+ + N-Cyclopropylammelide <-> Cyanuric acid + Cyclopropylamine  (cytosol)
   Genes: 47715_._245_._peg_._2033

4. biuret amidohydrolase (rxn03849_c), EC 3.5.1.84
   H2O + Biuret <-> NH3 + Allophanate  (cytosol)
   Genes: 47715_._245_._peg_._964